Folate metabolism in Escherichia coli 2862600
Subsystem of AGORA2 Escherichia coli 2862600, a genome-scale metabolic model of Escherichia coli 2862600, version 2.01. It holds 29 reactions and 33 genes.

- chorismate + L-glutamine → 4-amino-4-deoxychorismate + L-glutamate in the cytosol. 4-amino-4-deoxychorismate synthase (EC 2.6.1.85), encoded by 1116024.3.2114_22.peg or 1116024.3.3890_21.peg.
- 4-amino-4-deoxychorismate → 4-Aminobenzoate + H+ + Pyruvate in the cytosol. 4-aminobenzoate synthase (EC 4.1.3.38), encoded by 1116024.3.1405.peg.
- 2-Amino-4-hydroxy-6-hydroxymethyl-7,8-dihydropteridine + 4-Aminobenzoate → Dihydropteroate + H2O in the cytosol. dihydropteroate synthase (EC 2.5.1.15), encoded by (EC2862600_RS19090 or WP_000764731.1) or WP_000445249.1.
- ATP + Dihydropteroate + L-glutamate → ADP + 7,8-Dihydrofolate + H+ + phosphate in the cytosol. dihydrofolate synthase (EC 6.3.2.12), encoded by 1116024.3.2681_11_19.peg.
- 7,8-Dihydrofolate + NADP+ ⇌ Folate + NADPH in the cytosol. dihydrofolate reductase (EC 1.5.1.3), encoded by EC2862600_RS09635 or (EC2862600_RS01425 or WP_000624375.1).
- 7,8-Dihydrofolate + H+ + NADPH ⇌ NADP+ + 5,6,7,8-Tetrahydrofolate in the cytosol. Dihydrofolate Reductase (EC 1.5.1.3), encoded by 1116024.3.278_12.peg.
- 5-formyltetrahydrofolate(2-) + L-glutamate ⇌ H+ + N-Formyl-L-glutamate + 5,6,7,8-Tetrahydrofolate in the cytosol. 5-Formyltetrahydrofolate:L-glutamate N-formiminotransferase, encoded by EC2862600_RS00785 or WP_000004473.1.
- ATP + L-glutamate + 5,6,7,8-Tetrahydrofolate → ADP + H+ + phosphate + Tetrahydrofolyl-[Glu](2) in the cytosol. TetrahydrofolateL-glutamate gamma-ligase (ADP-forming) (EC 6.3.2.17), encoded by 1116024.3.2681_11_19.peg.
- 5-Formiminotetrahydrofolate + L-glutamate ⇌ N-Formimidoyl-L-glutamate + H+ + 5,6,7,8-Tetrahydrofolate in the cytosol. Glutamate formiminotransferase (EC 2.1.2.5) @ Glutamate formyltransferase, encoded by WP_000004473.1 or EC2862600_RS00785.
- Glycine + NAD+ + 5,6,7,8-Tetrahydrofolate → CO2 + 5,10-Methylenetetrahydrofolate + NADH + Ammonium in the cytosol. Glycine Cleavage System (EC 2.1.2.10), encoded by EC2862600_RS14460 or WP_000173474.1 or WP_001028614.1.
- 5-Methyltetrahydrofolate + NADP+ ⇌ 2 H+ + 5,10-Methylenetetrahydrofolate + NADPH in the cytosol. methylenetetrahydrofolate reductase NADPH2 (EC 1.5.1.20), encoded by EC2862600_RS22985 or WP_001401414.1.
- 5,10-Methylenetetrahydrofolate + NADP+ ⇌ 5,10-Methenyltetrahydrofolate + NADPH in the cytosol. Methylenetetrahydrofolate Dehydrogenase (NADP) (EC 1.5.1.5), encoded by EC2862600_RS03975 and EC2862600_RS03975.
- 5-formyltetrahydrofolate(2-) + H+ ⇌ H2O + 5,10-Methenyltetrahydrofolate in the cytosol. aminomethyltransferase, encoded by EC2862600_RS14460 or WP_000173474.1 or WP_001028614.1.
- H2O + 5,10-Methenyltetrahydrofolate ⇌ 10-Formyltetrahydrofolate + H+ in the cytosol. Methenyltetrahydrofolate Cyclohydrolase (EC 3.5.4.9), encoded by EC2862600_RS03975 and EC2862600_RS03975.
- 10-Formyltetrahydrofolate + ATP + 4 L-glutamate → 10-formyltetrahydrofolate-[Glu](5) + ADP + 3 H2O + H+ + phosphate in the cytosol. Folylpolyglutamate Synthetase (10Fthf) (EC 6.3.2.17), encoded by EC2862600_RS13595 and EC2862600_RS13595.
- 10-Formyltetrahydrofolate + H2O → Formate + H+ + 5,6,7,8-Tetrahydrofolate in the cytosol. formyltetrahydrofolate deformylase (EC 3.5.1.10), encoded by EC2862600_RS07815 or WP_000555849.1.
- N2-Formyl-N1-(5-phospho-D-ribosyl)glycinamide + 2 H+ + 5,6,7,8-Tetrahydrofolate ⇌ N1-(5-Phospho-D-ribosyl)glycinamide + H2O + 5,10-Methenyltetrahydrofolate in the cytosol. rxn03005, encoded by WP_001028614.1 or WP_000173474.1 or EC2862600_RS14460.
- 2-Amino-4-hydroxy-6-hydroxymethyl-7,8-dihydropteridine diphosphate + 4-Aminobenzoate → Dihydropteroate + Diphosphate in the cytosol. dihydropteroate synthase (EC 2.5.1.15), encoded by 1116024.3.3770.peg.
- 7,8-dihydroneopterin 3-triphosphate(4-) + 3 H2O → Dihydroneopterin + 2 H+ + 3 phosphate in the cytosol. alkaline phosphatase (Dihydroneopterin) (EC 3.1.3.1), encoded by EC2862600_RS03190 or WP_001399981.1.
- Dihydroneopterin → 2-Amino-4-hydroxy-6-hydroxymethyl-7,8-dihydropteridine + glycolaldehyde in the cytosol. dihydroneopterin aldolase (EC 4.1.2.25), encoded by 1116024.3.3645_7.peg.
- 2-Amino-4-hydroxy-6-hydroxymethyl-7,8-dihydropteridine + ATP → 2-Amino-4-hydroxy-6-hydroxymethyl-7,8-dihydropteridine diphosphate + AMP + H+ in the cytosol. 2-amino-4-hydroxy-6-hydroxymethyldihydropteridine diphosphokinase (EC 2.7.6.3), encoded by 1116024.3.376.peg.
- meso-2,6-Diaminoheptanedioate + H2O + NADP+ ⇌ H+ + L-2-Amino-6-oxopimelate + NADPH + Ammonium in the cytosol. Meso-diaminopimelate D-dehydrogenase (EC 1.4.1.16), encoded by 1116024.3.3218.peg.
- 7,8-dihydroneopterin 3-triphosphate(4-) + H2O → Dihydroneopterin monophosphate + H+ + Diphosphate in the cytosol. Dihydroneopterin triphosphate pyrophosphatase (EC 3.6.1.-), no gene assigned.
- Dihydroneopterin monophosphate + H2O → Dihydroneopterin + phosphate in the cytosol. Dihydroneopterin monophosphate dephosphorylase (EC 3.6.1.-), no gene assigned.
- 5-formyltetrahydrofolate(2-) + ATP → ADP + 5,10-Methenyltetrahydrofolate + phosphate in the cytosol. 5-Formethyltetrahydrofolate Cyclo-Ligase (EC 6.3.3.2), encoded by WP_001426031.1 or EC2862600_RS16650.
- GTP + H2O → Formamidopyrimidine nucleoside triphosphate in the cytosol. GTP 7, 8-8, 9-Dihydrolase (EC 3.5.4.16), encoded by EC2862600_RS12715 or (WP_001065718.1 or EC2862600_RS21515).
- Formamidopyrimidine nucleoside triphosphate + H2O → 2,5-Diaminopyrimidine nucleoside triphosphate + Formate + H+ in the cytosol. Formamidopyrimidine Nucleoside Triphosphate 7, 8-8, 9-Dihydrolase (EC 3.5.4.16), encoded by EC2862600_RS12715 or (EC2862600_RS21515 or WP_001065718.1).
- 2,5-Diaminopyrimidine nucleoside triphosphate → 2,5-Diamino-6-(5-triphosphoryl-3,4-trihydroxy-2-oxopentyl)- amino-4-oxopyrimidine in the cytosol. GTP 7, 8-8, 9-Dihydrolase (EC 3.5.4.16), encoded by EC2862600_RS12715 or (EC2862600_RS21515 or WP_001065718.1).
- 7,8-dihydroneopterin 3-triphosphate(4-) + H2O → 2,5-Diamino-6-(5-triphosphoryl-3,4-trihydroxy-2-oxopentyl)- amino-4-oxopyrimidine in the cytosol. 2-Amino-4-Hydroxy-6- (Erythro-1, 2, 3-Trihydroxypropyl) Dihydropteridine Triphosphate 7, 8-8, 9-Dihydrolase (EC 3.5.4.16), encoded by EC2862600_RS12715 or (WP_001065718.1 or EC2862600_RS21515).

Genes: EC2862600_RS00785, WP_000004473.1, 1116024.3.1405.peg, 1116024.3.2114_22.peg, 1116024.3.3890_21.peg, EC2862600_RS03190, WP_001399981.1, 1116024.3.3218.peg, EC2862600_RS09635, EC2862600_RS01425, WP_000624375.1, 1116024.3.278_12.peg, 1116024.3.2681_11_19.peg, 1116024.3.3645_7.peg, EC2862600_RS19090, WP_000764731.1, WP_000445249.1, 1116024.3.3770.peg, EC2862600_RS14460, WP_000173474.1, WP_001028614.1, EC2862600_RS13595, WP_001426031.1, EC2862600_RS16650, EC2862600_RS07815, WP_000555849.1, 1116024.3.376.peg, EC2862600_RS22985, WP_001401414.1, EC2862600_RS03975, EC2862600_RS12715, WP_001065718.1, EC2862600_RS21515